Galactose metabolism in an organism or community that the file does not name
Subsystem of bin46.fa_assembly.RAST.mdl (vicru93/Community-scale-metabolic-modelling-in-AD), a genome-scale metabolic model of an organism or community that the file does not name. It holds 17 reactions and 18 genes.
The model file names no subsystems; reactions are grouped by the subsystem or pathway that their identifiers have in BiGG, VMH, KEGG or MetaCyc, so a group may be only a fragment of its pathway.

reaction | equation | compartment | EC | gene rule | PMID
UTP:D-Tagatose 6-phosphate 1-phosphotransferase | UTP + D-Tagatose 6-phosphate → UDP + H+ + D-Tagatose 1,6-biphosphate | cytosol | 2.7.1.11 | bin46.fa_assembly.RAST.CDS.1488 and bin46.fa_assembly.RAST.CDS.2107_mRNA and bin46.fa_assembly.RAST.CDS.1488_mRNA and bin46.fa_assembly.RAST.CDS.2107 | -
ATP:D-tagatose-6-phosphate 1-phosphotransferase | ATP + D-Tagatose 6-phosphate ⇌ ADP + H+ + D-Tagatose 1,6-biphosphate | cytosol | 2.7.1.144, 2.7.1.11, 2.7.1.56 | bin46.fa_assembly.RAST.CDS.1488 and bin46.fa_assembly.RAST.CDS.2107_mRNA and bin46.fa_assembly.RAST.CDS.1488_mRNA and bin46.fa_assembly.RAST.CDS.2107 | -
ITP:D-Tagatose 6-phosphate 1-phosphotransferase | ITP + D-Tagatose 6-phosphate ⇌ H+ + IDP + D-Tagatose 1,6-biphosphate | cytosol | 2.7.1.11 | bin46.fa_assembly.RAST.CDS.1488 and bin46.fa_assembly.RAST.CDS.2107_mRNA and bin46.fa_assembly.RAST.CDS.1488_mRNA and bin46.fa_assembly.RAST.CDS.2107 | -
3-O-alpha-D-Galactosyl-1D-myo-inositol galactohydrolase | H2O + Galactinol ⇌ Galactose + L-Inositol | cytosol | 3.2.1.22 | bin46.fa_assembly.RAST.CDS.173_mRNA and bin46.fa_assembly.RAST.CDS.173 | -
Epimelibiose galactohydrolase | H2O + Epimelibiose ⇌ Galactose + D-Mannose | cytosol | 3.2.1.22 | bin46.fa_assembly.RAST.CDS.173_mRNA and bin46.fa_assembly.RAST.CDS.173 | -
melibiose galactohydrolase | H2O + Melibiose ⇌ D-Glucose + Galactose | cytosol | 3.2.1.22 | bin46.fa_assembly.RAST.CDS.173_mRNA and bin46.fa_assembly.RAST.CDS.173 | -
Galactosylglycerol galactohydrolase | H2O + Galactosylglycerol ⇌ Glycerol + Galactose | cytosol | 3.2.1.22 | bin46.fa_assembly.RAST.CDS.173_mRNA and bin46.fa_assembly.RAST.CDS.173 | -
ATP:D-galactose 1-phosphotransferase | ATP + Galactose → ADP + H+ + D-Galactose 1-phosphate | cytosol | 2.7.1.6 | bin46.fa_assembly.RAST.CDS.1726_mRNA and bin46.fa_assembly.RAST.CDS.1726 | -
ATP:D-galactose 1-phosphotransferase | ATP + alpha-D-Galactose ⇌ ADP + H+ + D-Galactose 1-phosphate | cytosol | 2.7.1.6 | bin46.fa_assembly.RAST.CDS.1726_mRNA and bin46.fa_assembly.RAST.CDS.1726 | -
Melibiitol galactohydrolase | H2O + Melibiitol ⇌ Galactose + Sorbitol | cytosol | 3.2.1.22 | bin46.fa_assembly.RAST.CDS.173_mRNA and bin46.fa_assembly.RAST.CDS.173 | -
D-galactose 1-epimerase | Galactose ⇌ alpha-D-Galactose | cytosol | - | bin46.fa_assembly.RAST.CDS.1931 and bin46.fa_assembly.RAST.CDS.1931_mRNA | -
Lactose galactohydrolase | H2O + LACT ⇌ Galactose + ALPHA-D-GLUCOSE | cytosol | 3.2.1.108, 3.2.1.23 | bin46.fa_assembly.RAST.CDS.702 and bin46.fa_assembly.RAST.CDS.702_mRNA | -
CTP:D-Tagatose 6-phosphate 1-phosphotransferase | CTP + D-Tagatose 6-phosphate → H+ + CDP + D-Tagatose 1,6-biphosphate | cytosol | 2.7.1.11 | bin46.fa_assembly.RAST.CDS.1488 and bin46.fa_assembly.RAST.CDS.2107_mRNA and bin46.fa_assembly.RAST.CDS.1488_mRNA and bin46.fa_assembly.RAST.CDS.2107 | -
UDPglucose 4-epimerase | UDP-glucose ⇌ UDP-galactose | cytosol | 5.1.3.2 | bin46.fa_assembly.RAST.CDS.511 and bin46.fa_assembly.RAST.CDS.511_mRNA and bin46.fa_assembly.RAST.CDS.1962 and bin46.fa_assembly.RAST.CDS.446 and bin46.fa_assembly.RAST.CDS.446_mRNA and bin46.fa_assembly.RAST.CDS.1962_mRNA | -
a-galactosidase (stachyose) | H2O + Stachyose → Galactose + Melitose | cytosol | 3.2.1.22 | bin46.fa_assembly.RAST.CDS.173_mRNA and bin46.fa_assembly.RAST.CDS.173 | -
Raffinose galactohydrolase | H2O + Melitose → Sucrose + Galactose | cytosol | 3.2.1.22 | bin46.fa_assembly.RAST.CDS.173_mRNA and bin46.fa_assembly.RAST.CDS.173 | -
rxn03838 | H2O + Manninotriose → Galactose + Melibiose | cytosol | 3.2.1.22 | bin46.fa_assembly.RAST.CDS.173_mRNA and bin46.fa_assembly.RAST.CDS.173 | -